Halo_GEM_v2 (Halo-GEM): palmitate biosynthesis II (bacteria and plant cytoplasm)
Organism: an organism that the file does not name
12 reactions and 3 genes.

1. myristoyl-[acp] reductase;myristoyl-[acyl-carrier-protein] reductase (RXN-9662), EC 1.3.1.9
   Nicotinamide adenine dinucleotide - reduced + H+ + Trans-Tetradec-2-enoyl-[acyl-carrier protein] => Myristoyl-ACP + Nicotinamide adenine dinucleotide  (cytosol)
   Genes: TD01GL002067

2. beta-ketopalmityl-[acp] synthase;myristoyl-[acyl-carrier protein]:malonyl-[acyl-carrier protein] C-acyltransferase (decarboxylating);3-oxo-palmitoyl-[acp] synthase (RXN-9539), EC 2.3.1.179, 2.3.1.41
   Malonyl-[acyl-carrier protein] + Myristoyl-ACP + H+ => 3-Oxohexadecanoyl-[acyl-carrier protein] + Acyl carrier protein + CO2  (cytosol)
   Genes: TD01GL000147

3. octanoyl-[acp] reductase;octanoyl-[acyl-carrier-protein] reductase (RXN-9659), EC 1.3.1.9
   Trans-Oct-2-enoyl-[acyl-carrier protein] + Nicotinamide adenine dinucleotide - reduced + H+ => Nicotinamide adenine dinucleotide + Octanoyl-ACP  (cytosol)
   Genes: TD01GL002067

4. beta-ketodecanoyl-[acp] synthase;octanoyl-[acp]:malonyl-[acyl-carrier protein] C-acyltransferase (decarboxylating);3-oxodecanoyl-[acp] synthase (RXN-9527), EC 2.3.1.179, 2.3.1.41
   Malonyl-[acyl-carrier protein] + Octanoyl-ACP + H+ => 3-Oxodecanoyl-[acyl-carrier protein] + Acyl carrier protein + CO2  (cytosol)
   Genes: TD01GL000147

5. decanoyl-[acyl-carrier-protein] reductase;decanoyl-[acp] reductase (RXN-9660), EC 1.3.1.9
   Nicotinamide adenine dinucleotide - reduced + H+ + O-(S-2E-decenoylpantetheine-4'-phosphoryl)-L-serine residue => Decanoyl-ACP + Nicotinamide adenine dinucleotide  (cytosol)
   Genes: TD01GL002067

6. 3-oxo-dodecanoyl-[acp] synthase;beta-ketododecanoyl-[acp] synthase;decanoyl-[acp]:malonyl-[acyl-carrier protein] C-acyltransferase (decarboxylating) (RXN-9531), EC 2.3.1.179, 2.3.1.41
   Decanoyl-ACP + Malonyl-[acyl-carrier protein] + H+ => 3-Oxododecanoyl-[acyl-carrier protein] + Acyl carrier protein + CO2  (cytosol)
   Genes: TD01GL000147

7. crotonyl-[acyl-carrier-protein] reductase (NADH);crotonyl-[acp] reductase (RXN-9657), EC 1.3.1.9
   Crotonyl-ACPs + Nicotinamide adenine dinucleotide - reduced + H+ => Butyryl-ACP + Nicotinamide adenine dinucleotide  (cytosol)
   Genes: TD01GL002067

8. 3-hydroxypalmitoyl-[acp] dehydratase;(3R)-3-hydroxypalmitoyl-[acyl-carrier protein] dehydratase (4.2.1.61-RXN), EC 4.2.1.59
   O-(S-3R-hydroxyhexadecanoylpantetheine-4'-phosphoryl)-L-serine residue => Trans-Hexadec-2-enoyl-[acyl-carrier protein] + H2O  (cytosol)
   Genes: TD01GL000534
   KEGG R04462

9. palmitoyl-[acp] reductase;palmitoyl-[acyl-carrier-protein] reductase (RXN-9663), EC 1.3.1.9
   Trans-Hexadec-2-enoyl-[acyl-carrier protein] + Nicotinamide adenine dinucleotide - reduced + H+ => Nicotinamide adenine dinucleotide + Palmitoyl-ACP  (cytosol)
   Genes: TD01GL002067

10. dodecanoyl-[acp] reductase;dodeconyl-[acp] reductase;dodecanoyl-[acyl-carrier-protein] reductase (RXN-9661), EC 1.3.1.9
   Trans-Dodec-2-enoyl-[acyl-carrier protein] + Nicotinamide adenine dinucleotide - reduced + H+ => Dodecanoyl-ACP + Nicotinamide adenine dinucleotide  (cytosol)
   Genes: TD01GL002067

11. a dodecanoyl-[acp]:malonyl-[acyl-carrier protein] C-acyltransferase (decarboxylating);3-oxo-meristoyl-[acp] synthase;beta-ketomeristoyl-[acp] synthase (RXN-9535), EC 2.3.1.41, 2.3.1.179
   Dodecanoyl-ACP + Malonyl-[acyl-carrier protein] + H+ => 3-Oxotetradecanoyl-[acyl-carrier protein] + Acyl carrier protein + CO2  (cytosol)
   Genes: TD01GL000147

12. hexanoyl-[acp] reductase;hexanoyl-[acyl-carrier-protein] reductase (RXN-9658), EC 1.3.1.9
   Trans-Hex-2-enoyl-[acyl-carrier protein] + Nicotinamide adenine dinucleotide - reduced + H+ => Hexanoyl-ACP + Nicotinamide adenine dinucleotide  (cytosol)
   Genes: TD01GL002067

Genes: TD01GL002067, TD01GL000147, TD01GL000534